Folate metabolism in Agrobacterium tumefaciens CCNWGS0286
Subsystem of AGORA2 Agrobacterium tumefaciens CCNWGS0286, a genome-scale metabolic model of Agrobacterium tumefaciens CCNWGS0286, version 2.01. It holds 24 reactions and 29 genes.

1. 4-amino-4-deoxychorismate synthase, EC 2.6.1.85
   chorismate + L-glutamine => 4-amino-4-deoxychorismate + L-glutamate  (cytosol)
   Genes: 1082932.3.1209_21.peg or 1082932.3.598_22.peg
   MetaNetX MNXR30623

2. 4-aminobenzoate synthase, EC 4.1.3.38
   4-amino-4-deoxychorismate => 4-Aminobenzoate + proton + Pyruvate  (cytosol)
   Genes: 1082932.3.2696.peg
   MetaNetX MNXR467

3. dihydropteroate synthase, EC 2.5.1.15
   2-Amino-4-hydroxy-6-hydroxymethyl-7,8-dihydropteridine + 4-Aminobenzoate => Dihydropteroate + Water  (cytosol)
   Genes: ATCR1_RS01520
   MetaNetX MNXR1587

4. dihydrofolate synthase, EC 6.3.2.12
   ATP + Dihydropteroate + L-glutamate => ADP + 7,8-Dihydrofolate + proton + hydrogenphosphate  (cytosol)
   Genes: 1082932.3.2175_11_19.peg
   MetaNetX MNXR32670

5. dihydrofolate reductase, EC 1.5.1.3
   7,8-Dihydrofolate + Nicotinamide adenine dinucleotide phosphate <=> Folate + Nicotinamide adenine dinucleotide phosphate - reduced  (cytosol)
   Genes: ATCR1_RS00460 or (ATCR1_RS16855 or ATCR1_RS23500)
   MetaNetX MNXR2269

6. Dihydrofolate Reductase, EC 1.5.1.3
   7,8-Dihydrofolate + proton + Nicotinamide adenine dinucleotide phosphate - reduced <=> Nicotinamide adenine dinucleotide phosphate + 5,6,7,8-Tetrahydrofolate  (cytosol)
   Genes: 1082932.3.2336_12.peg or 1082932.3.3423_12.peg or 1082932.3.4775_12.peg
   Rhea 15012; KEGG R00939; MetaNetX MNXR97401

7. TetrahydrofolateL-glutamate gamma-ligase (ADP-forming), EC 6.3.2.17
   ATP + L-glutamate + 5,6,7,8-Tetrahydrofolate => ADP + proton + hydrogenphosphate + Tetrahydrofolyl-[Glu](2)  (cytosol)
   Genes: 1082932.3.2175_11_19.peg
   MetaNetX MNXR82872

8. dihydropteroate synthase, EC 2.5.1.15
   2-Amino-4-hydroxy-6-hydroxymethyl-7,8-dihydropteridine diphosphate + 4-Aminobenzoate => Dihydropteroate + Diphosphate  (cytosol)
   Genes: 1082932.3.312.peg
   MetaNetX MNXR69004

9. Folylpolyglutamate Synthetase (10Fthf), EC 6.3.2.17
   10-Formyltetrahydrofolate + ATP + 4 L-glutamate => 10-formyltetrahydrofolate-[Glu](5) + ADP + 3 Water + proton + hydrogenphosphate  (cytosol)
   Genes: ATCR1_RS10690 and ATCR1_RS10690
   MetaNetX MNXR81305

10. alkaline phosphatase (Dihydroneopterin), EC 3.1.3.1
   7,8-dihydroneopterin 3-triphosphate(4-) + 3 Water => Dihydroneopterin + 2 proton + 3 hydrogenphosphate  (cytosol)
   Genes: ATCR1_RS14650 or ATCR1_RS01070 or ATCR1_RS08430 or ATCR1_RS22375
   MetaNetX MNXR603

11. dihydroneopterin aldolase, EC 4.1.2.25
   Dihydroneopterin => 2-Amino-4-hydroxy-6-hydroxymethyl-7,8-dihydropteridine + glycolaldehyde  (cytosol)
   Genes: 1082932.3.313_7.peg
   MetaNetX MNXR1567

12. 2-amino-4-hydroxy-6-hydroxymethyldihydropteridine diphosphokinase, EC 2.7.6.3
   2-Amino-4-hydroxy-6-hydroxymethyl-7,8-dihydropteridine + ATP => 2-Amino-4-hydroxy-6-hydroxymethyl-7,8-dihydropteridine diphosphate + AMP + proton  (cytosol)
   Genes: 1082932.3.314.peg
   MetaNetX MNXR55638

13. Meso-diaminopimelate D-dehydrogenase, EC 1.4.1.16
   meso-2,6-Diaminoheptanedioate + Water + Nicotinamide adenine dinucleotide phosphate <=> proton + L-2-Amino-6-oxopimelate + Nicotinamide adenine dinucleotide phosphate - reduced + Ammonium  (cytosol)
   Genes: 1082932.3.4698.peg or 1082932.3.597.peg
   MetaNetX MNXR93769

14. Dihydroneopterin triphosphate pyrophosphatase, EC 3.6.1.-
   7,8-dihydroneopterin 3-triphosphate(4-) + Water => Dihydroneopterin monophosphate + proton + Diphosphate  (cytosol)
   MetaNetX MNXR1717

15. Dihydroneopterin monophosphate dephosphorylase, EC 3.6.1.-
   Dihydroneopterin monophosphate + Water => Dihydroneopterin + hydrogenphosphate  (cytosol)
   MetaNetX MNXR1716

16. 5-Formethyltetrahydrofolate Cyclo-Ligase, EC 6.3.3.2
   5-formyltetrahydrofolate(2-) + ATP => ADP + 5,10-Methenyltetrahydrofolate + hydrogenphosphate  (cytosol)
   Genes: ATCR1_RS13405
   Rhea 10491; KEGG R02301; MetaNetX MNXR99668

17. Methenyltetrahydrofolate Cyclohydrolase, EC 3.5.4.9
   Water + 5,10-Methenyltetrahydrofolate <=> 10-Formyltetrahydrofolate + proton  (cytosol)
   Genes: ATCR1_RS03755 and ATCR1_RS03755
   Rhea 23703; KEGG R01655; MetaNetX MNXR101748

18. formyltetrahydrofolate deformylase, EC 3.5.1.10
   10-Formyltetrahydrofolate + Water => Formate + proton + 5,6,7,8-Tetrahydrofolate  (cytosol)
   Genes: ATCR1_RS05665 or ATCR1_RS20585 or ATCR1_RS08415
   MetaNetX MNXR2317

19. Methylenetetrahydrofolate Dehydrogenase (NADP), EC 1.5.1.5
   5,10-Methylenetetrahydrofolate + Nicotinamide adenine dinucleotide phosphate <=> 5,10-Methenyltetrahydrofolate + Nicotinamide adenine dinucleotide phosphate - reduced  (cytosol)
   Genes: ATCR1_RS03755 and ATCR1_RS03755
   Rhea 22815; KEGG R01220; MetaNetX MNXR101749

20. methylenetetrahydrofolate reductase NADPH2, EC 1.5.1.20
   5-Methyltetrahydrofolate + Nicotinamide adenine dinucleotide phosphate <=> 2 proton + 5,10-Methylenetetrahydrofolate + Nicotinamide adenine dinucleotide phosphate - reduced  (cytosol)
   Genes: ATCR1_RS06985 or ATCR1_RS18165
   MetaNetX MNXR3645

21. GTP 7, 8-8, 9-Dihydrolase, EC 3.5.4.16
   GTP + Water => Formamidopyrimidine nucleoside triphosphate  (cytosol)
   Genes: ATCR1_RS18245
   MetaNetX MNXR2834

22. Formamidopyrimidine Nucleoside Triphosphate 7, 8-8, 9-Dihydrolase, EC 3.5.4.16
   Formamidopyrimidine nucleoside triphosphate + Water => 2,5-Diaminopyrimidine nucleoside triphosphate + Formate + proton  (cytosol)
   Genes: ATCR1_RS18245
   MetaNetX MNXR85297

23. GTP 7, 8-8, 9-Dihydrolase, EC 3.5.4.16
   2,5-Diaminopyrimidine nucleoside triphosphate => 2,5-Diamino-6-(5-triphosphoryl-3,4-trihydroxy-2-oxopentyl)- amino-4-oxopyrimidine  (cytosol)
   Genes: ATCR1_RS18245
   MetaNetX MNXR74388

24. 2-Amino-4-Hydroxy-6- (Erythro-1, 2, 3-Trihydroxypropyl) Dihydropteridine Triphosphate 7, 8-8, 9-Dihydrolase, EC 3.5.4.16
   7,8-dihydroneopterin 3-triphosphate(4-) + Water => 2,5-Diamino-6-(5-triphosphoryl-3,4-trihydroxy-2-oxopentyl)- amino-4-oxopyrimidine  (cytosol)
   Genes: ATCR1_RS18245
   MetaNetX MNXR74304